One subsystem of RA7 (SystemsBioinformatics/pub-data), a genome-scale metabolic model of Pseudomonas putida KT2440: 5 reactions and 6 genes.

1. glutamyl-tRNA reductase, EC 1.2.1.70
   Charged-GLT-tRNAs + NADPH + H+ => GLT-tRNAs + (S)-4-amino-5-oxopentanoate + NADP+  (system)
   Genes: PP_0732

2. glutamyl-tRNAGlu synthetase;glutamatemdashtRNA ligase, EC 6.1.1.17
   ATP + L-glutamate + GLT-tRNAs => AMP + Charged-GLT-tRNAs + diphosphate  (system)
   Genes: PP_1977

3. glutamate-1-semialdehyde aminotransferase;glutamate-1-semialdehyde 2,1-aminomutase, EC 5.4.3.8
   (S)-4-amino-5-oxopentanoate => 5-aminolevulinate  (system)
   Genes: PP_4784

4. porphobilinogen synthase, EC 4.2.1.24
   2 5-aminolevulinate => porphobilinogen + H+ + 2 H2O  (system)
   Genes: PP_2913 or PP_3322

5. porphobilinogen deaminase;hydroxymethylbilane synthase, EC 2.5.1.61
   4 porphobilinogen + H2O => 4 ammonium + preuroporphyrinogen  (system)
   Genes: PP_0186

Genes: PP_0732, PP_1977, PP_0186, PP_4784, PP_2913, PP_3322

Subsystem: tetrapyrrole biosynthesis I (from glutamate)